Butirosin and neomycin biosynthesis in Cyclobacterium marinum (strain ATCC 25205 / DSM 745)
Subsystem of Path2Models BMID000000140489, a genome-scale metabolic model of Cyclobacterium marinum (strain ATCC 25205 / DSM 745). It holds 3 reactions and 6 genes.
The model assigns no subsystems; reactions are grouped by the KEGG pathway of their KEGG reaction, so a group may be only a fragment of its pathway. Arrows are two-way because the pipeline did not curate directions.

- H(+) + beta-D-glucose 6-phosphate(2-) + ADP <-> ATP + D-glucopyranose in the intracellular. ATP:D-glucose 6-phosphotransferase (EC 2.7.1.1, 2.7.1.2), encoded by Cycma_0421 or Cycma_2059 or Cycma_3940.
- 2 H(+) + flavin mononucleotide + NADPH <-> FMNH2 + NADP(+) in the intracellular. FMNH2:NADP+ oxidoreductase (EC 1.5.1.-, 1.5.1.29, 1.5.1.38, 1.5.1.39), encoded by MetaCyc_GHDK_2045_MONOMER or MetaCyc_GHDK_2757_MONOMER.
- 2 H(+) + NADH(2-) + flavin mononucleotide <-> FMNH2 + NAD(+) in the intracellular. FMNH2:NAD+ oxidoreductase (EC 1.5.1.-, 1.5.1.29, 1.5.1.39, 1.5.1.41, 1.5.1.42), encoded by MetaCyc_GHDK_3423_MONOMER.

Genes: Cycma_0421, Cycma_2059, Cycma_3940, MetaCyc_GHDK_2045_MONOMER, MetaCyc_GHDK_2757_MONOMER, MetaCyc_GHDK_3423_MONOMER